One subsystem of Path2Models BMID000000142494, a genome-scale metabolic model of Neisseria meningitidis serogroup B (strain M01-240355): 5 reactions and 4 genes.
The model assigns no subsystems; reactions are grouped by the KEGG pathway of their KEGG reaction, so a group may be only a fragment of its pathway. Arrows are two-way because the pipeline did not curate directions.

1. 5,10-Methylenetetrahydrofolate:glycine hydroxymethyltransferase, EC 2.1.2.1
   (6R)-5,10-methylenetetrahydrofolate + H2O + glycine <=> L-serine + (6S)-5,6,7,8-tetrahydrofolate  (intracellular)
   Genes: NMBM01240355_1027 or NMBM01240355_0573

2. (5-Glutamyl)-peptide:amino-acid 5-glutamyltransferase, EC 2.3.2.2
   H2O + gamma-Glutamyl-beta-cyanoalanine <=> H(+) + 3-cyano-L-alaninate + L-glutamate  (intracellular)
   Genes: NMBM01240355_1028

3. gamma-Glutamyl-beta-aminopropiononitrile amidohydrolase, EC 2.3.2.2
   H2O + gamma-glutamyl-beta-aminopropiononitrile <=> β-aminopropionitrile + L-glutamate  (intracellular)
   Genes: NMBM01240355_1028

4. L-Asparagine amidohydrolase, EC 3.5.1.1, 3.5.1.38, 3.5.5.4
   NH4(+) + L-aspartate(1-) <=> L-asparagine zwitterion + H2O  (intracellular)
   Genes: NMBM01240355_1615

5. L-aspartate:ammonia ligase (AMP-forming), EC 6.3.1.1, 6.3.5.4
   H(+) + diphosphate(3-) + AMP + L-asparagine zwitterion <=> NH4(+) + ATP + L-aspartate(1-)  (intracellular)
   Genes: NMBM01240355_1615

Genes: NMBM01240355_1615, NMBM01240355_1027, NMBM01240355_0573, NMBM01240355_1028

Subsystem: Cyanoamino acid metabolism